Path2Models BMID000000140276: Reactions with no subsystem (part 5 of 5)
Organism: Parabacteroides distasonis (strain ATCC 8503 / DSM 20701 / NCTC 11152)
674 reactions and 513 genes.

- CoA + 3-oxo-fatty acyl-CoA(4-) ⇌ acetyl-CoA(4-) + a 2,3,4-saturated fatty acyl CoA in the intracellular. MNXR61995_i (EC 2.3.1.16), no gene assigned.
- CoA + chloramphenicol 3-acetate ⇌ acetyl-CoA(4-) + chloramphenicol in the intracellular. Acetyl-CoA:chloramphenicol O3-acetyltransferase (EC 2.3.1.28), encoded by MetaCyc_GCNH_3311_MONOMER.
- a biotinylated [BCCP dimer] + malonyl-CoA ⇌ a carboxylated-biotinylated [BCCP dimer] + acetyl-CoA(4-) in the intracellular. MNXR63875_i (EC 6.4.1.2), encoded by MetaCyc_GCNH_657_MONOMER.
- H2O + 3-[(3aS,4S,5R,7aS)-5-hydroxy-7a-methyl-1-oxo-octahydro-1H-inden-4-yl]-3-oxopropanoyl-CoA ⇌ H(+) + 3-[(3aS,4S,5R,7aS)-5-hydroxy-7a-methyl-1-oxo-octahydro-1H-indene-4-carboxylate + acetyl-CoA(4-) in the intracellular. MNXR22346_i (EC 3.1.2.-), no gene assigned.
- 2 a biotinylated [BCCP monomer] ⇌ a biotinylated [BCCP dimer] in the intracellular. MNXR22800_i, no gene assigned.
- (6R)-5,10-methylenetetrahydrofolate + H2O ⇌ formaldehyde + (6S)-5,6,7,8-tetrahydrofolate in the intracellular. R09093, no gene assigned.
- 2 H2O + formaldehyde ⇌ methanol + hydrogen peroxide in the intracellular. methanol:hydrogen-peroxide oxidoreductase (EC 1.11.1.21, 1.11.1.6, 1.11.1.7), encoded by BDI_1740.
- H(+) + methanol + indole-3-acetate ⇌ methyl indole-3-acetate + H2O in the intracellular. MNXR21002_i (EC 3.1.1.1), encoded by MetaCyc_GCNH_2736_MONOMER.
- H2O + methyl (-)-jasmonate ⇌ H(+) + methanol + jasmonate in the intracellular. MNXR62209_i (EC 3.1.1.1), encoded by MetaCyc_GCNH_2736_MONOMER.
- H(+) + methanol + salicylate ⇌ methyl salicylate + H2O in the intracellular. MNXR24752_i (EC 3.1.1.1), encoded by MetaCyc_GCNH_2736_MONOMER.
- (6S)-5,6,7,8-tetrahydrofolate + N-formylmethionyl-tRNA(fMet) ⇌ 10-formyltetrahydrofolate(2-) + L-methionyl-tRNA(fMet) in the intracellular. MNXR62026_i (EC 2.1.2.9), encoded by MetaCyc_GCNH_1738_MONOMER.
- (5-hydroxyindol-3-yl)acetaldehyde + L-cysteine zwitterion ⇌ 5-hydroxyindole thiazolidine carboxylate + H2O in the intracellular. MNXR21031_i, no gene assigned.
- pyruvate + hydroxylamine ⇌ H2O + pyruvate oxime in the intracellular. MNXR22557_i, no gene assigned.
- isocitrate(3-) ⇌ citrate in the intracellular. citrate hydroxymutase (EC 4.2.1.3), encoded by BDI_1074.
- (2S)-2-isopropylmalate(2-) ⇌ (2R,3S)-3-isopropylmalate(2-) in the intracellular. 3-isopropylmalate dehydratase (EC 4.2.1.33), encoded by BDI_2063 or BDI_2062 or MetaCyc_GCNH_2056_MONOMER or MetaCyc_GCNH_2057_MONOMER.
- 5'-chloro-5'-deoxyadenosine + phosphate ⇌ 5-chloro-5-deoxyribose 1-phosphate + adenine in the intracellular. MNXR21667_i (EC 2.4.2.1), encoded by MetaCyc_GCNH_1083_MONOMER.
- 5'-deoxy-5'-fluoroadenosine + phosphate ⇌ 5-fluoro-5-deoxy-D-ribose-1-phosphate + adenine in the intracellular. MNXR21687_i (EC 2.4.2.1), encoded by MetaCyc_GCNH_1083_MONOMER.
- H2O + a protein-L-tyrosine phosphate ⇌ a [protein]-L-tyrosine + phosphate in the intracellular. MNXR20666_i (EC 3.1.3.48), encoded by MetaCyc_GCNH_2291_MONOMER.
- H(+) + ADP + a protein-L-tyrosine phosphate ⇌ ATP + a [protein]-L-tyrosine in the intracellular. MNXR19561_i (EC 2.7.10.1, 2.7.10.2), encoded by MetaCyc_GCNH_125_MONOMER or MetaCyc_GCNH_1470_MONOMER or MetaCyc_GCNH_1593_MONOMER or MetaCyc_GCNH_3234_MONOMER.
- a (1->5)-α-L-arabinan oligosaccharide ⇌ an L-arabinan + H2O in the intracellular. MNXR19809_i (EC 3.2.1.99), no gene assigned.
- beta-lactam + H2O ⇌ a substituted β-amino acid in the intracellular. beta-Lactamhydrolase (EC 3.5.2.6), encoded by MetaCyc_GCNH_2279_MONOMER.
- starch + H2O ⇌ a large-branched glucan in the intracellular. MNXR22478_i (EC 3.2.1.1), encoded by MetaCyc_GCNH_930_MONOMER.
- an AP(apurinic or apyrimidinic) site created by glycosylic bond cleavage ⇌ AP site removed from DNA in the intracellular. MNXR19648_i (EC 3.1.21.2), encoded by MetaCyc_GCNH_1198_MONOMER.
- H2O + a (1→4)-β-D-xylan ⇌ xylotetraose in the intracellular. MNXR61727_i (EC 3.2.1.8), encoded by MetaCyc_GCNH_368_MONOMER or MetaCyc_GCNH_563_MONOMER or MetaCyc_GCNH_1757_MONOMER or MetaCyc_GCNH_2002_MONOMER or MetaCyc_GCNH_3627_MONOMER.
- H2O + xylotetraose ⇌ beta-D-xylose in the intracellular. MNXR61705_i (EC 3.2.1.37), encoded by MetaCyc_GCNH_369_MONOMER.
- H(+) + N-acetyl-D-glucosamine 6-phosphate + ADP ⇌ N-acetyl-beta-D-glucosamine + ATP in the intracellular. MNXR20567_i (EC 2.7.1.59), no gene assigned.
- N-acetyl-beta-D-glucosamine + 1,6-anhydro-N-acetyl-beta-muramate ⇌ N-acetyl-β-D-glucosamine(anhydrous)-N-acetylmuramate + H2O in the intracellular. MNXR63890_i (EC 3.2.1.52), encoded by MetaCyc_GCNH_10_MONOMER or MetaCyc_GCNH_50_MONOMER or MetaCyc_GCNH_665_MONOMER or MetaCyc_GCNH_1270_MONOMER or MetaCyc_GCNH_2515_MONOMER.
- GlcNAc-1,6-anhMurNAc-L-Ala-γ-D-Glu-DAP-D-Ala + H2O ⇌ N-acetyl-β-D-glucosamine(anhydrous)-N-acetylmuramate + L-alanyl-gamma-D-glutamyl-meso-diaminopimelate-D-alanine in the intracellular. MNXR24228_i (EC 3.5.1.28), encoded by MetaCyc_GCNH_20_MONOMER or MetaCyc_GCNH_290_MONOMER or MetaCyc_GCNH_551_MONOMER or MetaCyc_GCNH_808_MONOMER or MetaCyc_GCNH_1591_MONOMER or MetaCyc_GCNH_2865_MONOMER or MetaCyc_GCNH_3606_MONOMER or MetaCyc_GCNH_3940_MONOMER or MetaCyc_GCNH_3963_MONOMER.
- a 3'-terminal unsaturated sugar + a 5'-phosphopolynucleotide ⇌ a DNA containing abasic site in the intracellular. MNXR20028_i (EC 4.2.99.18), encoded by MetaCyc_GCNH_1141_MONOMER.
- aldehydo-D-xylose ⇌ D-xylulose in the intracellular. MNXR32942_i (EC 5.3.1.5), encoded by MetaCyc_GCNH_782_MONOMER.
- H(+) + D-xylulose 5-phosphate(2-) + ADP ⇌ ATP + D-xylulose in the intracellular. MNXR5372_i (EC 2.7.1.17), encoded by MetaCyc_GCNH_781_MONOMER.
- ADP + phosphate + 4-(2'-carboxyphenyl)-4-oxobutyryl-CoA ⇌ CoA + 2-succinatobenzoate + ATP in the intracellular. MNXR37688_i (EC 6.2.1.26), encoded by MetaCyc_GCNH_1137_MONOMER.
- H(+) + guanosine 3',5'-bis(diphosphate) + AMP ⇌ ATP + GDP(2-) in the intracellular. MNXR55552_i (EC 2.7.6.5), encoded by MetaCyc_GCNH_2046_MONOMER.
- adenosylcobinamide + GTP ⇌ adenosylcobinamide phosphate(1-) + GDP(2-) + H(+) in the intracellular. RXN-14063, encoded by MetaCyc_GCNH_3950_MONOMER.
- H2O + dGDP + an oxidized NrdH glutaredoxin-like protein ⇌ GDP(2-) + a reduced NrdH glutaredoxin-like protein in the intracellular. MNXR63988_i (EC 1.17.4.-), no gene assigned.
- CDP + an oxidized NrdH glutaredoxin-like protein ⇌ H2O + dCDP + a reduced NrdH glutaredoxin-like protein in the intracellular. MNXR62119_i (EC 1.17.4.-), no gene assigned.
- UDP + a reduced NrdH glutaredoxin-like protein ⇌ H2O + dUDP + an oxidized NrdH glutaredoxin-like protein in the intracellular. MNXR63986_i (EC 1.17.4.-), no gene assigned.
- H2O + dADP + an oxidized NrdH glutaredoxin-like protein ⇌ ADP + a reduced NrdH glutaredoxin-like protein in the intracellular. MNXR63987_i (EC 1.17.4.-), no gene assigned.
- (6R)-5,10-methenyltetrahydrofolate + ADP + phosphate ⇌ (6S)-5-formyltetrahydrofolate(2-) + ATP in the intracellular. MNXR2316_i (EC 6.3.3.2), encoded by MetaCyc_GCNH_204_MONOMER.
- H(+) + serine zwitterion + phosphate ⇌ H(+) + O-phosphonatooxyserine(2-) + H2O in the intracellular. MNXR56429_i (EC 3.1.3.3), encoded by MetaCyc_GCNH_1105_MONOMER.
- H2O + 5-chloro-4-hydroxy-2-oxopentanoate ⇌ 5-chloro-5-deoxy-D-ribonate in the intracellular. MNXR21669_i (EC 4.2.1.-), encoded by MetaCyc_GCNH_172_MONOMER.
- H2O + Asn-tRNA(Asn) ⇌ 2 H(+) + L-asparagine zwitterion + tRNA(Asn) in the intracellular. MNXR62606_i (EC 3.1.1.29), encoded by MetaCyc_GCNH_332_MONOMER.
- H2O + N-substituted aminoacyl-tRNA ⇌ an N-substituted amino acid + polynucleotide in the intracellular. MNXR61873_i (EC 3.1.1.29), encoded by MetaCyc_GCNH_332_MONOMER.
- an AP(apurinic or apyrimidinic) site created by glycosylic bond cleavage ⇌ a damaged DNA (purine or pyrimidine) in the intracellular. MNXR24139_i (EC 3.2.2.23), encoded by MetaCyc_GCNH_2006_MONOMER.
- AMP + RNase II substrate with no poly-A tail ⇌ RNase II poly-A substrate mRNA in the intracellular. MNXR24324_i (EC 3.1.13.1), encoded by MetaCyc_GCNH_1991_MONOMER.
- 2 H2O + 2 a phenoxyl radical of a phenolic donor ⇌ a phenolic donor + hydrogen peroxide in the intracellular. MNXR20621_i (EC 1.11.1.7), encoded by MetaCyc_GCNH_94_MONOMER.
- DNA combined with exogenous DNA to form a recombinational junction ⇌ resolution of recombinational junction formation of two intact strands in the intracellular. MNXR19655_i (EC 3.1.22.4), encoded by MetaCyc_GCNH_2911_MONOMER or MetaCyc_GCNH_3797_MONOMER.
- glycolaldehyde + 2-amino-6-(hydroxymethyl)-7,8-dihydropteridin-4-ol ⇌ 7,8-dihydromonapterin in the intracellular. MNXR62226_i (EC 4.1.2.25), encoded by MetaCyc_GCNH_5_MONOMER.
- alpha-lactose ⇌ beta-(1->6)-galactobiose in the intracellular. MNXR63914_i (EC 3.2.1.-), encoded by MetaCyc_GCNH_230_MONOMER or MetaCyc_GCNH_982_MONOMER or MetaCyc_GCNH_1971_MONOMER.
- H2O + a (1->5)-α-L-arabinan oligosaccharide ⇌ beta-L-arabinofuranose in the intracellular. MNXR61714_i (EC 3.2.1.55), encoded by MetaCyc_GCNH_1562_MONOMER or MetaCyc_GCNH_1933_MONOMER.
- (S)-methylmalonyl-CoA ⇌ (R)-methylmalonyl-CoA in the intracellular. MNXR62032_i (EC 5.1.99.1), no gene assigned.
- ATP + double-stranded DNA ⇌ a negatively supercoiled DNA + ADP + phosphate in the intracellular. MNXR61838_i (EC 5.99.1.3), encoded by MetaCyc_GCNH_1088_MONOMER or MetaCyc_GCNH_3544_MONOMER.
- a negatively supercoiled DNA ⇌ a relaxed DNA in the intracellular. MNXR20040_i (EC 5.99.1.2), encoded by MetaCyc_GCNH_1683_MONOMER or MetaCyc_GCNH_3191_MONOMER or MetaCyc_GCNH_3341_MONOMER or MetaCyc_GCNH_3593_MONOMER.
- H2O + 1,6-anhydro-N-acetyl-beta-muramate + ATP ⇌ H(+) + N-acetyl-beta-muramate 6-phosphate + ADP in the intracellular. ATP:1,6-anhydro-N-acetylmuramate 6-phosphotransferase (EC 2.7.1.170), no gene assigned.
- ATP + protein polypeptide chain ⇌ a phosphoprotein + ADP in the intracellular. ATP:protein phosphotransferase (EC 2.7.1.13, 2.7.11.1, 2.7.11.10, 2.7.11.11, 2.7.11.12, 2.7.11.13, 2.7.11.17, 2.7.11.21, 2.7.11.22, 2.7.11.24, 2.7.11.25, 2.7.11.30, 2.7.11.8, 2.7.11.9, 2.7.12.1, 2.7.12.2), encoded by MetaCyc_GCNH_1036_MONOMER.
- H(+) + H2O + guanidine + (S)-1-pyrroline-5-carboxylate ⇌ H(+) + N(omega)-hydroxyarginine in the intracellular. MNXR9565_i (EC 1.14.11.34), no gene assigned.
- H2O + an (S)-2-haloacid ⇌ (R)-2-hydroxyacid + halide in the intracellular. MNXR61477_i (EC 3.8.1.10, 3.8.1.2), encoded by MetaCyc_GCNH_508_MONOMER or MetaCyc_GCNH_1131_MONOMER or MetaCyc_GCNH_1132_MONOMER or MetaCyc_GCNH_1640_MONOMER or MetaCyc_GCNH_3407_MONOMER.
- S-methyl-5-thio-D-ribulose 1-phosphate(2-) ⇌ 1-methylthio-xylulose 5-phosphate: C6H11O7PS in the intracellular. RXN-14006, no gene assigned.
- an epoxyqueuosine34 in tRNA ⇌ queuosine at position 34 of a tRNA in the intracellular. MNXR49556_i, encoded by MetaCyc_GCNH_3073_MONOMER.
- 4 H2O + 2 a peptidoglycan dimer (mycobacteria) ⇌ H(+) + a peptidoglycan with D,D cross-links (mycobacteria) + 4 D-alanine zwitterion + ω, mono-trans,octa-cis-decaprenyl diphosphate in the intracellular. MNXR21182_i, no gene assigned.
- H(+) + ω, mono-trans,octa-cis-decaprenyl diphosphate + a peptidoglycan dimer (mycobacteria) ⇌ 2 N-acetylglucosamine--N-acetylmuramyl-(pentapeptide) pyrophosphoryl-decaprenol in the intracellular. MNXR21372_i (EC 2.4.1.-), no gene assigned.
- H(+) + N-acetylglucosamine--N-acetylmuramyl-(pentapeptide) pyrophosphoryl-decaprenol + UDP ⇌ N-acetylmuramoyl-pentapeptide-diphospho-decaprenol + UDP-N-acetyl-alpha-D-glucosamine(2-) in the intracellular. MNXR62270_i (EC 2.4.1.227), encoded by MetaCyc_GCNH_2481_MONOMER.
- UDP-N-acetylmuramoyl-L-alanyl-D-glutamyl-6-carboxy-L-lysyl-D-alanyl-D-alanine + trans,octacis-decaprenyl phosphate ⇌ N-acetylmuramoyl-pentapeptide-diphospho-decaprenol + UMP(2-) in the intracellular. MNXR62269_i (EC 2.7.8.-), encoded by MetaCyc_GCNH_2484_MONOMER.
- ditrans,octacis-undecaprenyl phosphate + UDP-N-acetylmuramoyl-L-alanyl-γ-D-glutamyl-L-lysyl-D-alanine ⇌ N-acetylmuramoyl-L-alanyl-γ-D-glutamyl-L-lysyl- D-alanyl-diphosphoundecaprenol + UMP(2-) in the intracellular. MNXR37391_i (EC 2.7.8.13), encoded by MetaCyc_GCNH_2484_MONOMER.
- H(+) + N-acetylmuramoyl-L-alanyl-D-glutamyl-L-lysyl-D-alanine-diphosphoundecaprenyl-N-acetylglucosamine + UDP ⇌ N-acetylmuramoyl-L-alanyl-γ-D-glutamyl-L-lysyl- D-alanyl-diphosphoundecaprenol + UDP-N-acetyl-alpha-D-glucosamine(2-) in the intracellular. MNXR62354_i (EC 2.4.1.227), encoded by MetaCyc_GCNH_2481_MONOMER.
- UDP-N-acetylmuramoyl-L-alanyl-gamma-D-glutamyl-L-lysyl-D-alanyl-D-alanine(3-) + ditrans,octacis-undecaprenyl phosphate ⇌ undecaprenyldiphosphonato-N-acetylmuramoyl-L-alanyl-D-gamma-glutamyl-L-lysyl-D-alanyl-D-alanine + UMP(2-) in the intracellular. MNXR36198_i (EC 2.7.8.13), encoded by MetaCyc_GCNH_2484_MONOMER.
- 4 H2O + 2 a peptidoglycan dimer (mycobacteria) ⇌ H(+) + a peptidoglycan with L,D cross-links (mycobacteria) + 4 D-alanine zwitterion + ω, mono-trans,octa-cis-decaprenyl diphosphate in the intracellular. MNXR21181_i, no gene assigned.
- D-alanine zwitterion + UDP-N-acetylmuramoyl-L-alanyl-D-glutamyl-meso-2,6-diaminoheptanedioate-D-alanine(4-) ⇌ UDP-N-acetylmuramoyl-L-alanyl-D-glutamyl-6-carboxy-L-lysyl-D-alanyl-D-alanine + H2O in the intracellular. UDP-N-acetylmuramoyl-L-alanyl-D-glutamyl-6-carboxy-L-lysyl-D-alanyl-D-alanine carboxypeptidase (EC 3.4.17.8), encoded by MetaCyc_GCNH_3352_MONOMER.
- a peptidoglycan dimer (meso-diaminopimelate containing) + 2 H2O ⇌ a peptidoglycan with D,D cross-links (meso-diaminopimelate containing) + 2 D-alanine zwitterion + Undecaprenyl diphosphate in the intracellular. MNXR62348_i (EC 3.4.16.4), encoded by MetaCyc_GCNH_3352_MONOMER.
- H(+) + a peptidoglycan with D,D cross-link (E. faecium) + 4 D-alanine zwitterion + Undecaprenyl diphosphate ⇌ 2 a peptidoglycan dimer (E. faeciums) + 3 H2O in the intracellular. MNXR62358_i (EC 3.4.16.4), encoded by MetaCyc_GCNH_3352_MONOMER.
- H(+) + a peptidoglycan with D,D cross-link (S. aureus) + 4 D-alanine zwitterion + Undecaprenyl diphosphate ⇌ 2 a peptidoglycan dimer (S. aureus) + 3 H2O in the intracellular. MNXR62278_i (EC 3.4.16.4), encoded by MetaCyc_GCNH_3352_MONOMER.
- D-alanine zwitterion + UDP-N-acetylmuramoyl-L-alanyl-γ-D-glutamyl-L-lysyl-D-alanine ⇌ UDP-N-acetylmuramoyl-L-alanyl-gamma-D-glutamyl-L-lysyl-D-alanyl-D-alanine(3-) + H2O in the intracellular. MNXR35070_i (EC 3.4.17.14), encoded by MetaCyc_GCNH_3352_MONOMER.
- H(+) + UDP-N-acetylmuramoyl-L-alanyl-gamma-D-glutamyl-L-lysyl-D-alanyl-D-alanine(3-) + ADP + phosphate ⇌ ATP + D-alanyl-D-alanine + UDP-N-acetylmuramoyl-L-alanyl-D-gamma-glutamyl-L-lysine(3-) in the intracellular. MNXR26369_i (EC 6.3.2.10), encoded by MetaCyc_GCNH_3360_MONOMER or MetaCyc_GCNH_3378_MONOMER.
- D-alanine zwitterion + a N-acetylglucosamine--N-acetylmuramyl-(tetrapeptide) pyrophosphoryl-undecaprenol ⇌ a lipid II + H2O in the intracellular. MNXR19851_i (EC 3.4.16.4), encoded by MetaCyc_GCNH_3352_MONOMER.
- undecaprenyldiphosphonato-N-acetyl-(N-acetylglucosaminyl)muramoyl-L-alanyl-gamma-D-glutamyl-L-lysyl-D-alanyl-D-alanine + peptidoglycan ⇌ peptidoglycan + Undecaprenyl diphosphate in the intracellular. MNXR61525_i (EC 2.4.1.129), no gene assigned.
- H(+) + a peptidoglycan dimer (meso-diaminopimelate containing) + Undecaprenyl diphosphate ⇌ 2 N-acetylmuramoyl-L-alanyl-D-glutamyl-meso-2,6-diaminopimelyl-D-alanyl-D-alanine-diphosphoundecaprenyl-N-acetylglucosamine in the intracellular. MNXR63920_i (EC 2.4.1.129), encoded by MetaCyc_GCNH_528_MONOMER.
- D-galacturonate ⇌ D-tagaturonate in the intracellular. MNXR2850_i (EC 5.3.1.12), encoded by MetaCyc_GCNH_3178_MONOMER.
- ADP + single-stranded DNA + phosphate ⇌ a supercoiled duplex DNA + ATP in the intracellular. MNXR63871_i, encoded by MetaCyc_GCNH_246_MONOMER or MetaCyc_GCNH_938_MONOMER or MetaCyc_GCNH_1130_MONOMER or MetaCyc_GCNH_1160_MONOMER or MetaCyc_GCNH_1176_MONOMER or MetaCyc_GCNH_1287_MONOMER or MetaCyc_GCNH_1518_MONOMER or MetaCyc_GCNH_1743_MONOMER or MetaCyc_GCNH_1935_MONOMER or MetaCyc_GCNH_2305_MONOMER or MetaCyc_GCNH_2388_MONOMER or MetaCyc_GCNH_2693_MONOMER or MetaCyc_GCNH_2773_MONOMER.
- 3-methyladenine + a DNA containing a purinic site ⇌ a DNA with alkylated adenine + H2O in the intracellular. MNXR24216_i (EC 3.2.2.20), encoded by MetaCyc_GCNH_1720_MONOMER.
- H(+) + FADH2 + 2,5-dichloro-p-quinone ⇌ H(+) + 2,5-dichloro-p-quinol + FAD in the intracellular. MNXR62583_i (EC 1.3.8.-), no gene assigned.
- 2-Hydroxy-2,4-pentadienoate ⇌ (3Z)-2-oxopent-3-enoate in the intracellular. MNXR63002_i, no gene assigned.
- ATP + cob(I)yrinate a,c-diamide ⇌ adenosylcob(III)yrinate a,c-diamide + triphosphate(4-) in the intracellular. MNXR62102_i (EC 2.5.1.17), encoded by MetaCyc_GCNH_1237_MONOMER or MetaCyc_GCNH_3321_MONOMER.
- H(+) + D-hexose 6-phosphate + ADP ⇌ D-hexose + ATP in the intracellular. ATP:D-hexose 6-phosphotransferase (EC 2.7.1.1), encoded by MetaCyc_GCNH_1248_MONOMER or MetaCyc_GCNH_1624_MONOMER or MetaCyc_GCNH_3286_MONOMER.
- H2O + salicyl-6-hydroxy-2-cyclohexene-on-oyl ⇌ H(+) + salicyl alcohol + 6-hydroxy-2-cyclohexen-one-carboxylate in the intracellular. MNXR22021_i (EC 3.1.1.1), encoded by MetaCyc_GCNH_2736_MONOMER.
- H2O + benzyl-6-hydroxy-2-cyclohexene-on-oyl ⇌ H(+) + benzyl alcohol + 6-hydroxy-2-cyclohexen-one-carboxylate in the intracellular. MNXR22022_i (EC 3.1.1.1), encoded by MetaCyc_GCNH_2736_MONOMER.
- peptidylproline (ω = 180) ⇌ peptidylproline (ω = 0) in the intracellular. MNXR49336_i (EC 5.2.1.8), encoded by MetaCyc_GCNH_184_MONOMER or MetaCyc_GCNH_1486_MONOMER or MetaCyc_GCNH_1567_MONOMER or MetaCyc_GCNH_1568_MONOMER or MetaCyc_GCNH_1735_MONOMER or MetaCyc_GCNH_1747_MONOMER or MetaCyc_GCNH_2075_MONOMER or MetaCyc_GCNH_2239_MONOMER or MetaCyc_GCNH_2384_MONOMER or MetaCyc_GCNH_2391_MONOMER or MetaCyc_GCNH_2699_MONOMER or MetaCyc_GCNH_2700_MONOMER or MetaCyc_GCNH_3196_MONOMER.
- H2O + 3-β-hydroxyandrost-5-en-17-one 3-sulfate ⇌ 3 H(+) + dehydroepiandrosterone + sulfate in the intracellular. MNXR38070_i (EC 3.1.6.2), encoded by MetaCyc_GCNH_1154_MONOMER or MetaCyc_GCNH_1671_MONOMER or MetaCyc_GCNH_2073_MONOMER or MetaCyc_GCNH_2308_MONOMER or MetaCyc_GCNH_2314_MONOMER or MetaCyc_GCNH_2315_MONOMER or MetaCyc_GCNH_2603_MONOMER or MetaCyc_GCNH_2604_MONOMER or MetaCyc_GCNH_2930_MONOMER or MetaCyc_GCNH_3536_MONOMER or MetaCyc_GCNH_3913_MONOMER or MetaCyc_GCNH_3958_MONOMER.
- H(+) + [chondroitin]-N-acetyl-galactosamine + sulfate ⇌ [chondroitin]-6-O-sulfo-N-acetylgalactosamine + H2O in the intracellular. MNXR19703_i (EC 3.1.6.4), encoded by MetaCyc_GCNH_3959_MONOMER.
- H(+) + [keratan]-galactose + sulfate ⇌ [keratan]-galactose 6'-sulfate + H2O in the intracellular. MNXR21566_i (EC 3.1.6.4), encoded by MetaCyc_GCNH_3959_MONOMER.
- H(+) + phenol + sulfate ⇌ aryl sulfate + H2O in the intracellular. aryl-sulfate sulfohydrolase (EC 3.1.6.1), encoded by MetaCyc_GCNH_1154_MONOMER or MetaCyc_GCNH_1187_MONOMER or MetaCyc_GCNH_1671_MONOMER or MetaCyc_GCNH_1885_MONOMER or MetaCyc_GCNH_2072_MONOMER or MetaCyc_GCNH_2073_MONOMER or MetaCyc_GCNH_2308_MONOMER or MetaCyc_GCNH_2313_MONOMER or MetaCyc_GCNH_2314_MONOMER or MetaCyc_GCNH_2315_MONOMER or MetaCyc_GCNH_2603_MONOMER or MetaCyc_GCNH_2604_MONOMER or MetaCyc_GCNH_2930_MONOMER or MetaCyc_GCNH_3536_MONOMER or MetaCyc_GCNH_3913_MONOMER or MetaCyc_GCNH_3958_MONOMER.
- a tRNA pseudouridine32 ⇌ a tRNA uridine32 in the intracellular. MNXR9193_i (EC 5.4.99.28), encoded by MetaCyc_GCNH_1493_MONOMER or MetaCyc_GCNH_2670_MONOMER.
- a 23S rRNA pseudouridine2457 ⇌ a 23S rRNA uridine2457 in the intracellular. MNXR9197_i (EC 5.4.99.20), encoded by MetaCyc_GCNH_1493_MONOMER or MetaCyc_GCNH_2670_MONOMER.
- a 23S rRNA pseudouridine955/2504/2580 ⇌ a 23S rRNA uridine955/2504/2580 in the intracellular. MNXR21745_i (EC 5.4.99.24), encoded by MetaCyc_GCNH_1493_MONOMER or MetaCyc_GCNH_2670_MONOMER.
- a 23S rRNA pseudouridine2604 ⇌ a uridine2604 in 23S rRNA in the intracellular. MNXR9198_i (EC 5.4.99.21), encoded by MetaCyc_GCNH_1493_MONOMER or MetaCyc_GCNH_2670_MONOMER.
- a 23S rRNA pseudouridine1911/1915/1917 ⇌ a 23S rRNA uridine1911/1915/1917 in the intracellular. MNXR21744_i (EC 5.4.99.23), encoded by MetaCyc_GCNH_1493_MONOMER or MetaCyc_GCNH_2670_MONOMER.
- H(+) + GMP(3-) + adenosylcobalamin 5'-phosphate ⇌ adenosylcobinamide-GDP + alpha-ribazole 5'-phosphate(2-) in the intracellular. MNXR11325_i (EC 2.7.8.26), encoded by MetaCyc_GCNH_3948_MONOMER.
- H(+) + urea + L-canaline ⇌ L-canavanine + H2O in the intracellular. MNXR22554_i (EC 3.5.3.1), encoded by MetaCyc_GCNH_1753_MONOMER or MetaCyc_GCNH_2666_MONOMER.
- H2O + a tRNA precursor ⇌ mature tRNA + a single-stranded oligoribonucleotide in the intracellular. MNXR61653_i (EC 3.1.26.11), encoded by MetaCyc_GCNH_2645_MONOMER.
- an insertion sequence element IS30 ⇌ an insertion sequence IS30 with integrated transposon in the intracellular. MNXR24206_i (EC 2.7.7.-), encoded by MetaCyc_GCNH_304_MONOMER or MetaCyc_GCNH_305_MONOMER or MetaCyc_GCNH_715_MONOMER or MetaCyc_GCNH_716_MONOMER or MetaCyc_GCNH_738_MONOMER or MetaCyc_GCNH_739_MONOMER or MetaCyc_GCNH_749_MONOMER or MetaCyc_GCNH_910_MONOMER or MetaCyc_GCNH_1256_MONOMER or MetaCyc_GCNH_2124_MONOMER or MetaCyc_GCNH_2125_MONOMER or MetaCyc_GCNH_2223_MONOMER or MetaCyc_GCNH_2227_MONOMER or MetaCyc_GCNH_2237_MONOMER or MetaCyc_GCNH_2883_MONOMER or MetaCyc_GCNH_3130_MONOMER or MetaCyc_GCNH_3239_MONOMER or MetaCyc_GCNH_3250_MONOMER or MetaCyc_GCNH_3259_MONOMER or MetaCyc_GCNH_3507_MONOMER or MetaCyc_GCNH_3806_MONOMER or MetaCyc_GCNH_3807_MONOMER or MetaCyc_GCNH_3845_MONOMER or MetaCyc_GCNH_3895_MONOMER or MetaCyc_GCNH_3896_MONOMER or MetaCyc_GCNH_3931_MONOMER or MetaCyc_GCNH_3932_MONOMER.
- single-stranded DNA ⇌ a short RNA Segment in the intracellular. MNXR63873_i (EC 2.7.7.-), encoded by MetaCyc_GCNH_737_MONOMER or MetaCyc_GCNH_1288_MONOMER or MetaCyc_GCNH_1843_MONOMER or MetaCyc_GCNH_2135_MONOMER or MetaCyc_GCNH_3497_MONOMER or MetaCyc_GCNH_3898_MONOMER.
- cellodextrin ⇌ cellulose + H2O in the intracellular. MNXR49662_i (EC 3.2.1.4), encoded by MetaCyc_GCNH_244_MONOMER or MetaCyc_GCNH_535_MONOMER or MetaCyc_GCNH_666_MONOMER or MetaCyc_GCNH_818_MONOMER or MetaCyc_GCNH_929_MONOMER or MetaCyc_GCNH_1027_MONOMER or MetaCyc_GCNH_1140_MONOMER or MetaCyc_GCNH_1206_MONOMER or MetaCyc_GCNH_1272_MONOMER or MetaCyc_GCNH_1291_MONOMER or MetaCyc_GCNH_1315_MONOMER or MetaCyc_GCNH_1316_MONOMER or MetaCyc_GCNH_1317_MONOMER or MetaCyc_GCNH_1337_MONOMER or MetaCyc_GCNH_1424_MONOMER or MetaCyc_GCNH_1511_MONOMER or MetaCyc_GCNH_1614_MONOMER or MetaCyc_GCNH_1615_MONOMER or MetaCyc_GCNH_1616_MONOMER or MetaCyc_GCNH_1623_MONOMER or MetaCyc_GCNH_1645_MONOMER or MetaCyc_GCNH_1669_MONOMER or MetaCyc_GCNH_1748_MONOMER or MetaCyc_GCNH_1752_MONOMER or MetaCyc_GCNH_1791_MONOMER or MetaCyc_GCNH_2094_MONOMER or MetaCyc_GCNH_2173_MONOMER or MetaCyc_GCNH_2177_MONOMER or MetaCyc_GCNH_2326_MONOMER or MetaCyc_GCNH_2332_MONOMER or MetaCyc_GCNH_2394_MONOMER or MetaCyc_GCNH_2408_MONOMER or MetaCyc_GCNH_2417_MONOMER or MetaCyc_GCNH_2461_MONOMER or MetaCyc_GCNH_2550_MONOMER or MetaCyc_GCNH_2725_MONOMER or MetaCyc_GCNH_2733_MONOMER or MetaCyc_GCNH_2737_MONOMER or MetaCyc_GCNH_2740_MONOMER or MetaCyc_GCNH_2874_MONOMER or MetaCyc_GCNH_2941_MONOMER or MetaCyc_GCNH_3063_MONOMER or MetaCyc_GCNH_3098_MONOMER or MetaCyc_GCNH_3123_MONOMER or MetaCyc_GCNH_3133_MONOMER or MetaCyc_GCNH_3134_MONOMER or MetaCyc_GCNH_3137_MONOMER or MetaCyc_GCNH_3138_MONOMER or MetaCyc_GCNH_3173_MONOMER or MetaCyc_GCNH_3175_MONOMER or MetaCyc_GCNH_3381_MONOMER or MetaCyc_GCNH_3534_MONOMER or MetaCyc_GCNH_3535_MONOMER or MetaCyc_GCNH_3768_MONOMER or MetaCyc_GCNH_3875_MONOMER.
- H2O + an N-acetyl-D-galactosalaminyl-[glycoprotein] ⇌ Polysaccharide + N-acetyl-beta-D-galactosamine in the intracellular. MNXR62415_i (EC 3.2.1.52), encoded by MetaCyc_GCNH_10_MONOMER or MetaCyc_GCNH_50_MONOMER or MetaCyc_GCNH_665_MONOMER or MetaCyc_GCNH_1270_MONOMER or MetaCyc_GCNH_2515_MONOMER.
- H2O + adenosylcobalamin 5'-phosphate ⇌ adenosylcobalamin + phosphate in the intracellular. MNXR9339_i (EC 3.1.3.73), encoded by MetaCyc_GCNH_3947_MONOMER.
- an N-acetyl-β-D-hexosaminide + H2O ⇌ an N-acetyl-β-D-hexosamine + A in the intracellular. MNXR61712_i (EC 3.2.1.52), encoded by MetaCyc_GCNH_10_MONOMER or MetaCyc_GCNH_50_MONOMER or MetaCyc_GCNH_665_MONOMER or MetaCyc_GCNH_1270_MONOMER or MetaCyc_GCNH_2515_MONOMER.
- H2O + beta-D-GlcpNAc-(1->4)-beta-D-GlcpNAc-(1->4)-beta-D-GlcpNAc ⇌ N-acetyl-D-glucosamine + N,N'-diacetylchitobiose in the intracellular. MNXR62645_i (EC 3.2.1.52), encoded by MetaCyc_GCNH_10_MONOMER or MetaCyc_GCNH_50_MONOMER or MetaCyc_GCNH_665_MONOMER or MetaCyc_GCNH_1270_MONOMER or MetaCyc_GCNH_2515_MONOMER.
- a (R)-3-hydroxycerotoyl-[acp] ⇌ a trans-hexacos-2-enoyl-[acp] + H2O in the intracellular. MNXR20822_i (EC 2.3.1.-), no gene assigned.
- double-stranded DNA ⇌ a 5'-phosphooligonucleotide in the intracellular. MNXR63859_i (EC 3.1.11.5), encoded by MetaCyc_GCNH_2498_MONOMER.
- a DNA segment ⇌ a DNA segment in reverse orientation in the intracellular. MNXR24194_i (EC 5.99.1.-), encoded by MetaCyc_GCNH_1180_MONOMER or MetaCyc_GCNH_1450_MONOMER.
- a tRNA pseudouridine38-40 ⇌ a tRNA uridine38-40 in the intracellular. MNXR48354_i (EC 5.4.99.12), encoded by MetaCyc_GCNH_2174_MONOMER or MetaCyc_GCNH_2400_MONOMER or MetaCyc_GCNH_1931_MONOMER.
- a (R)-3-hydroxylignoceroyl-[acp] ⇌ a trans-tetracos-2-enoyl-[acp] + H2O in the intracellular. MNXR24544_i (EC 2.3.1.-), no gene assigned.
- H2O + an agarose ⇌ a neoagaro-oligosaccharide in the intracellular. MNXR19797_i (EC 3.2.1.81), encoded by MetaCyc_GCNH_2404_MONOMER.
- α-L-galactopyranose-6-sulfate-(1,3)-β-D-galactose + a neoagaro-oligosaccharide ⇌ a porphyran + H2O in the intracellular. MNXR22137_i (EC 3.2.1.178), no gene assigned.
- a (R)-3-hydroxyarachidoyl-[acp] ⇌ a trans-eicos-2-enoyl-[acp] + H2O in the intracellular. MNXR24494_i (EC 2.3.1.-), no gene assigned.
- a cis-Δ3-decenoyl-[acp] ⇌ a trans-Δ2-decenoyl-[acp] in the intracellular. MNXR20037_i (EC 5.3.3.14), no gene assigned.
- a pseudouridine2605 in 23S rRNA ⇌ a 23S rRNA uridine2605 in the intracellular. MNXR9199_i (EC 5.4.99.22), encoded by MetaCyc_GCNH_1493_MONOMER or MetaCyc_GCNH_2670_MONOMER or MetaCyc_GCNH_3720_MONOMER.
- nitrite + ferricytochrome ⇌ nitrate + ferrocytochrome in the intracellular. MNXR62049_i (EC 1.9.6.1), no gene assigned.
- glycine + L-tyrosine zwitterion + L-aspartate(1-) + L-lysinium(1+) + L-threonine zwitterion + L-isoleucine zwitterion + L-leucine zwitterion + L-valine zwitterion + L-argininium(1+) + L-asparagine zwitterion + glutamate(1-) + L-glutamine zwitterion + L-proline + L-histidine zwitterion + L-alanine zwitterion + L-serine + L-cysteine zwitterion + L-methionine zwitterion + L-phenylalanine + L-tryptophan zwitterion + AMP + GMP(3-) + CMP + UMP(2-) + dAMP + dGMP(2-) + dCMP(2-) + dTMP + glycogen + ATP → ADP + phosphate + biomass in the biomass. BIOMASS_REACTION, no gene assigned.
- polypeptide ⇌ 2 polypeptide in the intracellular. MNXR19827_i (EC 3.4.11.-, 3.4.11.2, 3.4.21.-), encoded by MetaCyc_GCNH_359_MONOMER or MetaCyc_GCNH_757_MONOMER or MetaCyc_GCNH_2898_MONOMER.
- ATP + long chain polyphosphate ⇌ long chain polyphosphate + ADP in the intracellular. MNXR20651_i (EC 2.7.4.1), encoded by MetaCyc_GCNH_2183_MONOMER.